Fatty acid biosynthesis in an organism or community that the file does not name
Subsystem of bin10.mdl (vicru93/Community-scale-metabolic-modelling-in-AD), a genome-scale metabolic model of an organism or community that the file does not name. It holds 4 reactions and 2 genes.
The model file names no subsystems; reactions are grouped by the subsystem or pathway that their identifiers have in BiGG, VMH, KEGG or MetaCyc, so a group may be only a fragment of its pathway.

reaction | equation | compartment | EC | gene rule | PMID
Malonyl-CoA:[acyl-carrier-protein] S-malonyltransferase | H+ + Malonyl-CoA + ACP ⇌ CoA + Malonyl-acyl-carrierprotein- | cytosol | 2.3.1.85, 2.3.1.39, 2.3.1.86 | bin10.fa_assembly.RAST.CDS.762_mRNA and bin10.fa_assembly.RAST.CDS.762 | -
fatty-acyl-ACP synthase (n-C12:0ACP), mitochondrial | 2 NADPH + 2 H+ + Decanoyl-ACP + Malonyl-acyl-carrierprotein- → H2O + 2 NADP + CO2 + Dodecanoyl-ACP + ACP | cytosol | - | - | -
acetyl-CoA:[acyl-carrier-protein] S-acetyltransferase | Acetyl-CoA + ACP ⇌ CoA + Acetyl-ACP | cytosol | 2.3.1.85, 2.3.1.38, 2.3.1.179, 2.3.1.180, 2.3.1.86 | bin10.fa_assembly.RAST.CDS.762_mRNA and bin10.fa_assembly.RAST.CDS.762 | -
fatty-acyl-ACP synthase (n-C18:0ACP), mitochondrial | 2 NADPH + 2 H+ + Malonyl-acyl-carrierprotein- + Palmitoyl-ACP → H2O + 2 NADP + CO2 + ACP + Octadecanoyl-ACP | cytosol | - | - | -

Genes: bin10.fa_assembly.RAST.CDS.762_mRNA, bin10.fa_assembly.RAST.CDS.762